419015.54 (emmamglass/ProbioticsAndWomensHealth): Metabolism of xenobiotics by cytochrome P450
Organism: Alloscardovia omnicolens
21 reactions and 6 genes.
The model file names no subsystems; reactions are grouped by the subsystem or pathway that their identifiers have in BiGG, VMH, KEGG or MetaCyc, so a group may be only a fragment of its pathway.
Identifiers like pkb:B4V02_20495 are KEGG genes, often of other species, which seem to stand in for this genome's matching genes.

reaction | equation | compartment | EC | gene rule | PMID
1,2-Dihydronaphthalene-1,2-diol dehydrogenase | NADP + 1,2-Dihydronaphthalene-1,2-diol => NADPH + 1,2-Naphthalenediol + H+ | cytosol | 1.3.1.20 | pkb:B4V02_20495 | -
Trichloroethanol:NAD+ oxidoreductase | Chloral hydrate + NADH + H+ <=> Trichloroethanol + H2O + NAD | cytosol | 1.1.1.1 | gvg:HMPREF0421_20841 or nir:NSED_06790 or std:SPPN_10495 or mdx:BTO20_12475 | -
glutathione-S-transferase | 2,3-Epoxyaflatoxin B1 + GSH <=> Aflatoxin B1exo-8,9-epoxide-GSH | cytosol | 2.5.1.18 | abs:AZOBR_p1130155 | -
1,1-Dichloroethylene-Epoxide:Glutathione S-(Chloroepoxyethyl)Transferase [2-(S-Glutathionyl)Acetyl-Chloride-Forming] | 2,2-Dichlorooxirane + GSH <=> 2-(S-Glutathionyl)acetyl chloride + Cl- + H+ | cytosol | 2.5.1.18 | abs:AZOBR_p1130155 | -
Trichloroethene:Glutathione S-(1,2-Dichlorovinyl)Transferase | TCE + GSH <=> DCVG + H+ + Cl- | cytosol | 2.5.1.18 | abs:AZOBR_p1130155 | -
2-(S-Glutathionyl)Acetyl-Chloride:Glutathione 2-(S-Glutathionyl)Acetyltransferase | GSH + 2-(S-Glutathionyl)acetyl chloride <=> 2-(S-Glutathionyl)acetyl glutathione + H+ + Cl- | cytosol | 2.5.1.18 | abs:AZOBR_p1130155 | -
Chloroacetyl-Chloride:Glutathione S-Chloroacetyltransferase | Chloroacetyl chloride + GSH <=> S-(2-Chloroacetyl)glutathione + H+ + Cl- | cytosol | 2.5.1.18 | abs:AZOBR_p1130155 | -
1-Nitro-5-Hydroxy-6-Glutathionyl-5,6-Dihydronaphthalene Glutathione-Lyase (Epoxide-Forming) | 1-Nitronaphthalene-5,6-oxide + GSH <=> 1-Nitro-5-hydroxy-6-glutathionyl-5,6-dihydronaphthalene | cytosol | 2.5.1.18 | abs:AZOBR_p1130155 | -
1-Nitro-7-Hydroxy-8-Glutathionyl-7,8-Dihydronaphthalene Glutathione-Lyase (Epoxide-Forming) | 1-Nitronaphthalene-7,8-oxide + GSH <=> 1-Nitro-7-hydroxy-8-glutathionyl-7,8-dihydronaphthalene | cytosol | 2.5.1.18 | abs:AZOBR_p1130155 | -
2,3-Dihydro-2-S-Glutathionyl-3-Hydroxy Bromobenzene Glutathione-Lyase (Epoxide-Forming) | Bromobenzene-2,3-oxide + GSH <=> 2,3-Dihydro-2-S-glutathionyl-3-hydroxy bromobenzene | cytosol | 2.5.1.18 | abs:AZOBR_p1130155 | -
7,8-dihydro-7-hydroxy-8-S-glutathionyl-benzo[a]pyrene hydrolase | Benzo[a]pyrene-cis-7,8-dihydrodiol + GSH <=> 7,8-Dihydro-7-hydroxy-8-S-glutathionyl-benzo[a]pyrene + H2O | cytosol | 2.5.1.18 | abs:AZOBR_p1130155 | -
(1S)-Hydroxy-(2S)-Glutathionyl-1,2-Dihydronaphthalene Glutathione-Lyase (Epoxide-Forming) | (1S,2R)-Naphthalene epoxide + GSH <=> (1S)-Hydroxy-(2S)-glutathionyl-1,2-dihydronaphthalene | cytosol | 2.5.1.18 | abs:AZOBR_p1130155 | -
S-(2,2-Dichloro-1-Hydroxy)Ethyl-Glutathione 2,2-Dichloroacetaldehyde-Lyase (Glutathione-Forming) | 2,2-Dichloroacetaldehyde + GSH <=> S-(2,2-Dichloro-1-hydroxy)ethyl glutathione | cytosol | 2.5.1.18 | abs:AZOBR_p1130155 | -
4,5-Dihydro-4-Hydroxy-5-S-Glutathionyl-Benzo[A]Pyrene Glutathione-Lyase (Epoxide-Forming) | Benzo[a]pyrene-4,5-oxide + GSH <=> 4,5-Dihydro-4-hydroxy-5-S-glutathionyl-benzo[a]pyrene | cytosol | 2.5.1.18 | abs:AZOBR_p1130155 | -
2-Bromoacetaldehyde:Glutathione S-(Formylmethyl)Transferase | 2-Bromoacetaldehyde + GSH <=> HBr + S-(Formylmethyl)glutathione + H+ | cytosol | 2.5.1.18 | abs:AZOBR_p1130155 | -
1,2-Dibromoethane:Glutathione Ethylenetransferase | 1,2-Dibromoethane + GSH <=> Glutathione episulfonium ion + H+ + 2 HBr | cytosol | 2.5.1.18 | abs:AZOBR_p1130155 | -
(1R)-Glutathionyl-(2R)-Hydroxy-1,2-Dihydronaphthalene Glutathione-Lyase (Epoxide-Forming) | GSH + (1S,2R)-Naphthalene epoxide <=> (1R)-Glutathionyl-(2R)-hydroxy-1,2-dihydronaphthalene | cytosol | 2.5.1.18 | abs:AZOBR_p1130155 | -
3,4-Dihydro-3-Hydroxy-4-S-Glutathionyl Bromobenzene Glutathione-Lyase (Epoxide-Forming) | Bromobenzene-3,4-oxide + GSH <=> 3,4-Dihydro-3-hydroxy-4-S-glutathionyl bromobenzene | cytosol | 2.5.1.18 | abs:AZOBR_p1130155 | -
1-Nitro-5-Glutathionyl-6-Hydroxy-5,6-Dihydronaphthalene Glutathione-Lyase (Epoxide-Forming) | GSH + 1-Nitronaphthalene-5,6-oxide <=> 1-Nitro-5-glutathionyl-6-hydroxy-5,6-dihydronaphthalene | cytosol | 2.5.1.18 | abs:AZOBR_p1130155 | -
(1R)-Hydroxy-(2R)-Glutathionyl-1,2-Dihydronaphthalene Glutathione-Lyase (Epoxide-Forming) | (1R,2S)-Naphthalene epoxide + GSH <=> (1R)-Hydroxy-(2R)-glutathionyl-1,2-dihydronaphthalene | cytosol | 2.5.1.18 | abs:AZOBR_p1130155 | -
1-Nitro-7-Glutathionyl-8-Hydroxy-7,8-Dihydronaphthalene Glutathione-Lyase (Epoxide-Forming) | GSH + 1-Nitronaphthalene-7,8-oxide <=> 1-Nitro-7-glutathionyl-8-hydroxy-7,8-dihydronaphthalene | cytosol | 2.5.1.18 | abs:AZOBR_p1130155 | -

Genes: pkb:B4V02_20495, gvg:HMPREF0421_20841, nir:NSED_06790, std:SPPN_10495, mdx:BTO20_12475, abs:AZOBR_p1130155